Nicotinate and nicotinamide metabolism in an organism or community that the file does not name
Subsystem of 1496.3068.PATRIC.KEGGprot.bhi (csbl/cdifficile_diet_interactions), a genome-scale metabolic model of an organism or community that the file does not name. It holds 16 reactions and 19 genes.
The model file names no subsystems; reactions are grouped by the subsystem or pathway that their identifiers have in BiGG, VMH, KEGG or MetaCyc, so a group may be only a fragment of its pathway.
The model names genes by KEGG entries, such as cdf:CD630_07940. These are probably homologs, not this organism's own genes.

1. Nad(+) Synthetase (rxn32216_c), EC 6.3.1.5, 6.3.5.1
   Deamido-NAD + ATP + NH3 → AMP + NAD + PPi + 2 H+  (cytosol)
   Genes: cdf:CD630_07940

2. L-Aspartate Oxidase (rxn20003_c), EC 1.4.3.16
   O2 + L-Aspartate → Iminoaspartate + H2O2  (cytosol)
   Genes: cdf:CD630_23710

3. Quinolinate Synthase (rxn20661_c), EC 2.5.1.72
   Glycerone-phosphate + Iminoaspartate → 2 H2O + Phosphate + H+ + Quinolinate  (cytosol)
   Genes: cdf:CD630_23720

4. Deamino-NAD+ nucleotidohydrolase (rxn02154_c), EC 3.6.1.22, 3.6.1.9
   H2O + Deamido-NAD ⇌ AMP + 2 H+ + Nicotinate ribonucleotide  (cytosol)
   Genes: bhu:bhn_I2652

5. Nicotinate D-ribonucleotide phosphohydrolase (rxn02400_c), EC 3.1.3.5
   H2O + Nicotinate ribonucleotide → Nicotinate D-ribonucleoside + Phosphate  (cytosol)
   Genes: csh:Closa_3590 or cdf:CD630_25370 or caqu:CAQU_08040 or tco:Theco_1499 or orm:HTY61_18995

6. Nicotinate D-ribonucleoside:orthophosphate ribosyltransferase (rxn01647_c), EC 2.4.2.1
   Nicotinate D-ribonucleoside + Phosphate ⇌ H+ + Niacin + Ribose 1-phosphate  (cytosol)
   Genes: cdc:CD196_1084 or ols:Olsu_1422

7. Nicotinamidase (rxn38280_c), EC 3.5.1.19, 3.5.1.4
   Nicotinamide + H2O ⇌ Niacin + NH3  (cytosol)
   Genes: fia:NA23_04480

8. Nicotinate Phosphoribosyltransferase (rxn31946_c), EC 2.4.2.11
   PPi + Nicotinate ribonucleotide ⇌ PRPP + Niacin  (cytosol)
   Genes: cdf:CD630_35430 or aaxa:NCTC10138_01451

9. nicotinate:NADP+ 6-oxidoreductase (hydroxylating) (rxn01261_c), EC 1.17.1.5
   H2O + NADP + Niacin ⇌ 6-Hydroxynicotinate + NADPH + H+  (cytosol)
   Genes: dor:Desor_1381

10. N-Ribosylnicotinamide:orthophosphate ribosyltransferase (rxn01646_c), EC 2.4.2.1
   Phosphate + N-Ribosylnicotinamide ⇌ H+ + Nicotinamide + Ribose 1-phosphate  (cytosol)
   Genes: cdc:CD196_1084 or ols:Olsu_1422

11. Nicotinamide-D-ribonucleotide amidohydrolase (rxn01669_c), EC 3.5.1.42
   H2O + Nicotinamide ribonucleotide ⇌ NH3 + Nicotinate ribonucleotide  (cytosol)
   Genes: cdf:CD630_14090

12. NAD diphosphatase (rxn38181_c), EC 3.6.1.22, 3.6.1.9
   H2O + NAD → AMP + 2 H+ + Nicotinamide ribonucleotide  (cytosol)
   Genes: bhu:bhn_I2652

13. Nicotinamide ribonucleotide phosphohydrolase (rxn30860_c), EC 3.1.3.5
   Nicotinamide ribonucleotide + H2O ⇌ N-Ribosylnicotinamide + Phosphate  (cytosol)
   Genes: csh:Closa_3590 or cdf:CD630_25370 or caqu:CAQU_08040 or tco:Theco_1499 or orm:HTY61_18995

14. ATP:N-ribosylnicotinamide 5'-phosphotransferase (rxn01671_c), EC 2.7.1.22
   ATP + N-Ribosylnicotinamide ⇌ ADP + H+ + Nicotinamide ribonucleotide  (cytosol)
   Genes: smf:Smon_0517

15. N-ribosylnicotinamide ribohydrolase (rxn15165_c), EC 3.2.2.-, 3.2.2.1
   H2O + N-Ribosylnicotinamide → beta-D-Ribofuranose + H+ + Nicotinamide  (cytosol)
   Genes: cdc:CD196_1605

16. Rxnbwi-19.X (rxn38696_c), EC 2.7.1.23
   ATP + NAD ⇌ NADP + ADP + H+  (cytosol)
   Genes: cdf:CD630_10490